574093.3 (emmamglass/Bacterial_Pathogens_GENRE_Database): Valine, leucine and isoleucine degradation
Organism: Streptococcus pneumoniae AP200
13 reactions and 4 genes.
The model file names no subsystems; reactions are grouped by the subsystem or pathway that their identifiers have in BiGG, VMH, KEGG or MetaCyc, so a group may be only a fragment of its pathway.
Gene identifiers with a prefix, such as dex:HWD60_13890, appear to be sequence matches in KEGG and can belong to other species.

1. (S)-3-Hydroxyisobutyryl-CoA hydro-lyase (rxn02949_c), EC 4.2.1.17
   Methacrylyl-CoA + H2O ⇌ (S)-3-Hydroxyisobutyryl-CoA  (cytosol)
   Genes: dex:HWD60_13890

2. Enoyl-Coa Hydratase, 3-Hydroxyisovaleryl-Coa Forming (rxn35541_c), EC 4.2.1.17
   Dimethylacryloyl-CoA + H2O ⇌ 3-Hydroxyisovaleryl-CoA  (cytosol)
   Genes: dex:HWD60_13890

3. Unsaturated Acyl-Coa Hydratase (rxn37861_c), EC 4.2.1.17
   2-methyl-3-hydroxy-butyryl-CoA ⇌ Tiglyl-CoA + H2O  (cytosol)
   Genes: dex:HWD60_13890

4. 3-Hydroxy-2-methylpropanoate:NAD+ oxidoreductase (rxn35544_c), EC 1.1.1.31, 1.1.1.35
   (2R)-3-hydroxy-2-methylpropanoate + NAD ⇌ (2S)-2-methyl-3-oxopropanoate + NADH + H+  (cytosol)
   Genes: spp:SPP_1062

5. Valine Transaminase (rxn38055_c), EC 2.6.1.42, 2.6.1.6
   2-Oxoglutarate + L-Valine ⇌ L-Glutamate + 3-Methyl-2-oxobutanoate  (cytosol)
   Genes: snt:SPT_1348

6. Isoleucine Transaminase (rxn38053_c), EC 2.6.1.42
   2-Oxoglutarate + L-Isoleucine ⇌ L-Glutamate + 3MOP  (cytosol)
   Genes: snt:SPT_1348

7. BRANCHED-CHAINAMINOTRANSFERLEU-RXN (rxn38054_c), EC 2.6.1.42, 2.6.1.6, 2.6.1.67
   2-Oxoglutarate + L-Leucine ⇌ L-Glutamate + 4MOP  (cytosol)
   Genes: snt:SPT_1348

8. 3-methyl-2-oxobutanoate dehydrogenase, 4-Methyl-2-oxopentanoate transforming (rxn35554_c), EC 1.2.4.4
   4MOP + TPP + H+ ⇌ 3-Methyl-1-hydroxybutyl-TPP + CO2  (cytosol)
   Genes: ara:Arad_3395

9. rxn07433 (rxn07433_c), EC 1.2.4.4
   Lipoamide + 3-Methyl-1-hydroxybutyl-TPP ⇌ S-(3-Methylbutanoyl)-dihydrolipoamide-E + TPP + H+  (cytosol)
   Genes: ara:Arad_3395

10. rxn07435 (rxn07435_c), EC 1.2.4.4
   2-Methyl-1-hydroxybutyl-TPP + Lipoamide ⇌ S-(2-Methylbutanoyl)-dihydrolipoamide-E + TPP + H+  (cytosol)
   Genes: ara:Arad_3395

11. 3-methyl-2-oxobutanoate dehydrogenase, 3-Methyl-2-oxopentanoate transforming (rxn35553_c), EC 1.2.4.4
   3MOP + TPP + H+ ⇌ CO2 + 2-Methyl-1-hydroxybutyl-TPP  (cytosol)
   Genes: ara:Arad_3395

12. 3-methyl-2-oxobutanoate dehydrogenase, 2-Methyl-1-hydroxypropyl-ThPP transforming (rxn35551_c), EC 1.2.4.4
   2-Methyl-1-hydroxypropyl-TPP + Lipoamide ⇌ TPP + S-(2-Methylpropionyl)-dihydrolipoamide  (cytosol)
   Genes: ara:Arad_3395

13. 3-methyl-2-oxobutanoate dehydrogenase (rxn35549_c), EC 1.2.4.4
   TPP + H+ + 3-Methyl-2-oxobutanoate ⇌ CO2 + 2-Methyl-1-hydroxypropyl-TPP  (cytosol)
   Genes: ara:Arad_3395